# 2-Oxocarboxylic acid metabolism - Lacunisphaera limnophila
KEGG pathway obg01210
Organism: Lacunisphaera limnophila (Prokaryotes > Bacteria > Verrucomicrobiota > Lacunisphaera)
Genes are placed on KEGG's reference pathway by orthology. The organism may not use every step.
Class: Pathway map

[Valine/isoleucine biosynthesis, pyruvate => valine / 2-oxobutanoate => isoleucine (module M00019, complete in this genome)]
(1) Pyruvate => (S)-2-Acetolactate. (S)-2-Acetolactate + CO2 <=> 2 Pyruvate (R00226, EC 2.2.1.6). Catalysed by acetolactate synthase I/II/III large subunit: ilvB1 (Verru16b_03458); acetolactate synthase I/III small subunit: ilvH (Verru16b_03457).
(2) (S)-2-Acetolactate <=> 3-Hydroxy-3-methyl-2-oxobutanoic acid (R05071, EC 1.1.1.86). Catalysed by ketol-acid reductoisomerase: ilvC (Verru16b_03456).
(3) 3-Hydroxy-3-methyl-2-oxobutanoic acid => (R)-2,3-Dihydroxy-3-methylbutanoate. (R)-2,3-Dihydroxy-3-methylbutanoate + NADP+ <=> 3-Hydroxy-3-methyl-2-oxobutanoic acid + NADPH + H+ (R04440, EC 1.1.1.86). Catalysed by ketol-acid reductoisomerase: ilvC.
Alternative to steps 2-3: (S)-2-Acetolactate => (R)-2,3-Dihydroxy-3-methylbutanoate. (R)-2,3-Dihydroxy-3-methylbutanoate + NADP+ <=> (S)-2-Acetolactate + NADPH + H+ (R04439, EC 1.1.1.86). Catalysed by ketol-acid reductoisomerase: ilvC.
(4) (R)-2,3-Dihydroxy-3-methylbutanoate => 3-Methyl-2-oxobutanoic acid. (R)-2,3-Dihydroxy-3-methylbutanoate <=> 3-Methyl-2-oxobutanoic acid + H2O (R04441, EC 4.2.1.9). Catalysed by dihydroxy-acid dehydratase: ilvD_2 (Verru16b_03459).
(5) 3-Methyl-2-oxobutanoic acid <=> L-Valine. L-Valine + 2-Oxoglutarate <=> 3-Methyl-2-oxobutanoic acid + L-Glutamate (R01214, EC 2.6.1.42). Catalysed by branched-chain amino acid aminotransferase: ilvE (Verru16b_02711).
(6) New starting compound: 2-Oxobutanoate => (S)-2-Aceto-2-hydroxybutanoate. Pyruvate + 2-Oxobutanoate <=> (S)-2-Aceto-2-hydroxybutanoate + CO2 (R08648, EC 2.2.1.6). Catalysed by acetolactate synthase I/II/III large subunit: ilvB1; acetolactate synthase I/III small subunit: ilvH.
(7) (S)-2-Aceto-2-hydroxybutanoate <=> (R)-3-Hydroxy-3-methyl-2-oxopentanoate (R05069, EC 1.1.1.86). Catalysed by ketol-acid reductoisomerase: ilvC.
(8) (R)-3-Hydroxy-3-methyl-2-oxopentanoate => (R)-2,3-Dihydroxy-3-methylpentanoate. (R)-2,3-Dihydroxy-3-methylpentanoate + NADP+ <=> (R)-3-Hydroxy-3-methyl-2-oxopentanoate + NADPH + H+ (R05068, EC 1.1.1.86). Catalysed by ketol-acid reductoisomerase: ilvC.
(9) (R)-2,3-Dihydroxy-3-methylpentanoate => (S)-3-Methyl-2-oxopentanoic acid. (R)-2,3-Dihydroxy-3-methylpentanoate <=> (S)-3-Methyl-2-oxopentanoic acid + H2O (R05070, EC 4.2.1.9). Catalysed by dihydroxy-acid dehydratase: ilvD_2.
(10) (S)-3-Methyl-2-oxopentanoic acid <=> L-Isoleucine. L-Isoleucine + 2-Oxoglutarate <=> (S)-3-Methyl-2-oxopentanoic acid + L-Glutamate (R02199, EC 2.6.1.42). Catalysed by branched-chain amino acid aminotransferase: ilvE.

[Citrate cycle, first carbon oxidation, oxaloacetate => 2-oxoglutarate (module M00010, complete in this genome)]
(1) Oxaloacetate + Acetyl-CoA => Citrate. Citrate + CoA <=> Acetyl-CoA + H2O + Oxaloacetate (R00351, EC 2.3.3.1). Catalysed by citrate synthase: gltA2 (Verru16b_00444).
(2) Citrate => Isocitrate. Citrate <=> cis-Aconitate + H2O (R01325, EC 4.2.1.3). Catalysed by aconitate hydratase: acn (Verru16b_02970). Then: Isocitrate <=> cis-Aconitate + H2O (R01900, EC 4.2.1.3). Catalysed by aconitate hydratase: acn. Alternatively: Citrate <=> Isocitrate (R01324, EC 4.2.1.3). Catalysed by aconitate hydratase: acn.
(3) Isocitrate => 2-Oxoglutarate. Isocitrate + NADP+ <=> Oxalosuccinate + NADPH + H+ (R01899, EC 1.1.1.42). Catalysed by isocitrate dehydrogenase: icd2 (Verru16b_03015). Then: Oxalosuccinate <=> 2-Oxoglutarate + CO2 (R00268, EC 1.1.1.42). Catalysed by isocitrate dehydrogenase: icd2. Alternatively: Isocitrate + NADP+ <=> 2-Oxoglutarate + CO2 + NADPH + H+ (R00267, EC 1.1.1.42). Catalysed by isocitrate dehydrogenase: icd2.

[Ornithine biosynthesis, glutamate => ornithine (module M00028, complete in this genome)]
(1) L-Glutamate => N-Acetyl-L-glutamate. Acetyl-CoA + L-Glutamate <=> CoA + N-Acetyl-L-glutamate (R00259, EC 2.3.1.1). Catalysed by glutamate N-acetyltransferase / amino-acid N-acetyltransferase: argJ (Verru16b_00851); amino-acid N-acetyltransferase: argA (Verru16b_02885).
(2) N-Acetyl-L-glutamate => N-Acetyl-L-glutamate 5-phosphate. ATP + N-Acetyl-L-glutamate <=> ADP + N-Acetyl-L-glutamate 5-phosphate (R02649, EC 2.7.2.8). Catalysed by acetylglutamate kinase: argB (Verru16b_00848).
(3) N-Acetyl-L-glutamate 5-phosphate => N-Acetyl-L-glutamate 5-semialdehyde. N-Acetyl-L-glutamate 5-semialdehyde + Orthophosphate + NADP+ <=> N-Acetyl-L-glutamate 5-phosphate + NADPH + H+ (R03443, EC 1.2.1.38). Catalysed by N-acetyl-gamma-glutamyl-phosphate reductase: argC (Verru16b_00852).
(4) N-Acetyl-L-glutamate 5-semialdehyde => N-Acetylornithine. N-Acetylornithine + 2-Oxoglutarate <=> N-Acetyl-L-glutamate 5-semialdehyde + L-Glutamate (R02283, EC 2.6.1.11). Catalysed by acetylornithine/N-succinyldiaminopimelate aminotransferase: argD (Verru16b_00847).
(5) N-Acetylornithine => L-Ornithine. N-Acetylornithine + L-Glutamate <=> L-Ornithine + N-Acetyl-L-glutamate (R02282, EC 2.3.1.35). Catalysed by glutamate N-acetyltransferase / amino-acid N-acetyltransferase: argJ.

[Leucine biosynthesis, 2-oxoisovalerate => 2-oxoisocaproate (module M00432, complete in this genome)]
(1) 3-Methyl-2-oxobutanoic acid + Acetyl-CoA => alpha-Isopropylmalate. alpha-Isopropylmalate + CoA <=> Acetyl-CoA + 3-Methyl-2-oxobutanoic acid + H2O (R01213, EC 2.3.3.13). Catalysed by 2-isopropylmalate synthase: leuA_1 (Verru16b_03453), leuA_2 (Verru16b_03454).
(2) alpha-Isopropylmalate => (2R,3S)-3-Isopropylmalate. alpha-Isopropylmalate <=> 2-Isopropylmaleate + H2O (R03968, EC 4.2.1.33). Catalysed by 3-isopropylmalate/(R)-2-methylmalate dehydratase large subunit: leuC (Verru16b_01992); 3-isopropylmalate/(R)-2-methylmalate dehydratase small subunit: leuD (Verru16b_01991). Then: (2R,3S)-3-Isopropylmalate <=> 2-Isopropylmaleate + H2O (R04001, EC 4.2.1.33). Catalysed by 3-isopropylmalate/(R)-2-methylmalate dehydratase large subunit: leuC; 3-isopropylmalate/(R)-2-methylmalate dehydratase small subunit: leuD.
(3) (2R,3S)-3-Isopropylmalate => 4-Methyl-2-oxopentanoate. (2R,3S)-3-Isopropylmalate + NAD+ <=> (2S)-2-Isopropyl-3-oxosuccinate + NADH + H+ (R04426, EC 1.1.1.85). Catalysed by 3-isopropylmalate dehydrogenase: leuB (Verru16b_03451). Then: 4-Methyl-2-oxopentanoate + CO2 <=> (2S)-2-Isopropyl-3-oxosuccinate (R01652). Non-enzymatic.

[Pyruvate oxidation, pyruvate => acetyl-CoA (module M00307, complete in this genome)]
(1) Pyruvate + Thiamin diphosphate => 2-(alpha-Hydroxyethyl)thiamine diphosphate. Pyruvate + Thiamin diphosphate <=> 2-(alpha-Hydroxyethyl)thiamine diphosphate + CO2 (R00014, EC 1.2.4.1, 2.2.1.6). Catalysed by pyruvate dehydrogenase E1 component subunit alpha: acoA (Verru16b_02642); pyruvate dehydrogenase E1 component subunit beta: pdhB (Verru16b_02641); acetolactate synthase I/II/III large subunit: ilvB1; acetolactate synthase I/III small subunit: ilvH.
(2) 2-(alpha-Hydroxyethyl)thiamine diphosphate + Enzyme N6-(lipoyl)lysine <=> [Dihydrolipoyllysine-residue acetyltransferase] S-acetyldihydrolipoyllysine + Thiamin diphosphate (R03270, EC 1.2.4.1). Catalysed by pyruvate dehydrogenase E1 component subunit alpha: acoA; pyruvate dehydrogenase E1 component subunit beta: pdhB.
(3) [Dihydrolipoyllysine-residue acetyltransferase] S-acetyldihydrolipoyllysine => Acetyl-CoA + Enzyme N6-(dihydrolipoyl)lysine. Reaction R02569. No gene is listed for this step.
Alternative to steps 1-3: Pyruvate => Acetyl-CoA. Pyruvate + CoA + NAD+ <=> Acetyl-CoA + CO2 + NADH + H+ (R00209, EC 1.2.1.104). Catalysed by pyruvate dehydrogenase E1 component subunit alpha: acoA; pyruvate dehydrogenase E1 component subunit beta: pdhB; dihydrolipoyl dehydrogenase: lpd_1 (Verru16b_02250), lpd_2 (Verru16b_02356). Alternatively: 2 Reduced ferredoxin + Acetyl-CoA + CO2 + 2 H+ <=> 2 Oxidized ferredoxin + Pyruvate + CoA (R01196, EC 1.2.7.1, 1.2.7.11). Catalysed by 2-oxoglutarate/2-oxoacid ferredoxin oxidoreductase subunit alpha: korA (Verru16b_00410); 2-oxoglutarate/2-oxoacid ferredoxin oxidoreductase subunit beta: korB (Verru16b_00411); pyruvate-ferredoxin/flavodoxin oxidoreductase: nifJ (Verru16b_00599). Alternatively: Pyruvate + CoA + Oxidized flavodoxin <=> Acetyl-CoA + CO2 + Reduced flavodoxin (R10866, EC 1.2.8.1). Catalysed by pyruvate-ferredoxin/flavodoxin oxidoreductase: nifJ.
(4) Enzyme N6-(dihydrolipoyl)lysine => Enzyme N6-(lipoyl)lysine. Enzyme N6-(dihydrolipoyl)lysine + NAD+ <=> Enzyme N6-(lipoyl)lysine + NADH + H+ (R07618, EC 1.8.1.4). Catalysed by dihydrolipoyl dehydrogenase: lpd_1, lpd_2.

[Isoleucine biosynthesis, pyruvate => 2-oxobutanoate (module M00535, partly present)]
(1) Pyruvate => (R)-2-Methylmalate. Reaction R07399. No gene is listed for this step.
(2) (R)-2-Methylmalate => 2-Methylmaleate. (R)-2-Methylmalate <=> 2-Methylmaleate + H2O (R03896, EC 4.2.1.35). Catalysed by 3-isopropylmalate/(R)-2-methylmalate dehydratase large subunit: leuC; 3-isopropylmalate/(R)-2-methylmalate dehydratase small subunit: leuD.
(3) 2-Methylmaleate => D-erythro-3-Methylmalate. 2-Methylmaleate + H2O <=> D-erythro-3-Methylmalate (R03898, EC 4.2.1.35). Catalysed by 3-isopropylmalate/(R)-2-methylmalate dehydratase large subunit: leuC; 3-isopropylmalate/(R)-2-methylmalate dehydratase small subunit: leuD.
(4) D-erythro-3-Methylmalate => 2-Oxobutanoate. 2-Oxobutanoate + CO2 + NADH + H+ <=> D-erythro-3-Methylmalate + NAD+ (R00994, EC 1.1.1.85). Catalysed by 3-isopropylmalate dehydrogenase: leuB.

[Further reactions]
L-Aspartate => 4-Phospho-L-aspartate. ATP + L-Aspartate <=> ADP + 4-Phospho-L-aspartate (R00480, EC 2.7.2.4). Catalysed by aspartate kinase: ask (Verru16b_02769).
4-Phospho-L-aspartate => L-Aspartate 4-semialdehyde. L-Aspartate 4-semialdehyde + Orthophosphate + NADP+ <=> 4-Phospho-L-aspartate + NADPH + H+ (R02291, EC 1.2.1.11). Catalysed by aspartate-semialdehyde dehydrogenase: asd (Verru16b_03131).
Links 2-Oxoglutarate + L-Phenylalanine and L-Glutamate + Phenylpyruvate. L-Phenylalanine + 2-Oxoglutarate <=> Phenylpyruvate + L-Glutamate (R00694, EC 2.6.1.1). Catalysed by aspartate aminotransferase: Verru16b_03079.
Links 2-Oxoglutarate + L-Tyrosine and L-Glutamate + 3-(4-Hydroxyphenyl)pyruvate. L-Tyrosine + 2-Oxoglutarate <=> 3-(4-Hydroxyphenyl)pyruvate + L-Glutamate (R00734, EC 2.6.1.1). Catalysed by aspartate aminotransferase: Verru16b_03079.
2-Oxoglutarate => Succinyl-CoA. 2 Reduced ferredoxin + Succinyl-CoA + CO2 + 2 H+ <=> 2 Oxidized ferredoxin + 2-Oxoglutarate + CoA (R01197, EC 1.2.7.11, 1.2.7.3). Catalysed by 2-oxoglutarate/2-oxoacid ferredoxin oxidoreductase subunit alpha: korA; 2-oxoglutarate/2-oxoacid ferredoxin oxidoreductase subunit beta: korB.
2-Oxoglutarate => Succinyl-CoA. 2-Oxoglutarate + CoA + NAD+ <=> Succinyl-CoA + CO2 + NADH + H+ (R08549, EC 1.2.1.105). Catalysed by 2-oxoglutarate dehydrogenase E1 component: sucA (Verru16b_02358); dihydrolipoyl dehydrogenase: lpd_1, lpd_2; 2-oxoglutarate dehydrogenase E2 component (dihydrolipoamide succinyltransferase): sucB (Verru16b_02357).
2-Oxoadipate => Glutaryl-CoA. 2-Oxoadipate + CoA + NAD+ <=> Glutaryl-CoA + CO2 + NADH + H+ (R01933, EC 1.2.1.-). Catalysed by dihydrolipoyl dehydrogenase: lpd_1, lpd_2; 2-oxoglutarate dehydrogenase E2 component (dihydrolipoamide succinyltransferase): sucB.
2-Oxoadipate <=> L-2-Aminoadipate. L-2-Aminoadipate + 2-Oxoglutarate <=> 2-Oxoadipate + L-Glutamate (R01939, EC 2.6.1.39). Catalysed by 2-aminoadipate transaminase: lysN (Verru16b_03350).
3-Methyl-2-oxobutanoic acid => 2-Methylpropanoyl-CoA. 3-Methyl-2-oxobutanoic acid + CoA + NAD+ <=> 2-Methylpropanoyl-CoA + CO2 + NADH + H+ (R01210, EC 1.2.1.25). Catalysed by dihydrolipoyl dehydrogenase: lpd_1, lpd_2; 2-oxoisovalerate dehydrogenase E1 component: bfmBAB (Verru16b_01586).
2-Oxobutanoate <=> (S)-2-Aminobutanoate. (S)-2-Aminobutanoate + 2-Oxoglutarate <=> 2-Oxobutanoate + L-Glutamate (R10991, EC 2.6.1.42). Catalysed by branched-chain amino acid aminotransferase: ilvE.
(S)-3-Methyl-2-oxopentanoic acid => (S)-2-Methylbutanoyl-CoA. (S)-3-Methyl-2-oxopentanoic acid + CoA + NAD+ <=> (S)-2-Methylbutanoyl-CoA + CO2 + NADH + H+ (R03171, EC 1.2.1.25). Catalysed by dihydrolipoyl dehydrogenase: lpd_1, lpd_2; 2-oxoisovalerate dehydrogenase E1 component: bfmBAB.
Oxaloacetate <=> L-Aspartate. L-Aspartate + 2-Oxoglutarate <=> Oxaloacetate + L-Glutamate (R00355, EC 2.6.1.1). Catalysed by aspartate aminotransferase: Verru16b_03079.
alpha-Isopropylmalate => (2R,3S)-3-Isopropylmalate. (2R,3S)-3-Isopropylmalate <=> alpha-Isopropylmalate (R10170, EC 4.2.1.33). Catalysed by 3-isopropylmalate/(R)-2-methylmalate dehydratase large subunit: leuC; 3-isopropylmalate/(R)-2-methylmalate dehydratase small subunit: leuD.
(2R,3S)-3-Isopropylmalate => 4-Methyl-2-oxopentanoate. (2R,3S)-3-Isopropylmalate + NAD+ <=> 4-Methyl-2-oxopentanoate + CO2 + NADH + H+ (R10052, EC 1.1.1.85). Catalysed by 3-isopropylmalate dehydrogenase: leuB.
4-Methyl-2-oxopentanoate <=> L-Leucine. L-Leucine + 2-Oxoglutarate <=> 4-Methyl-2-oxopentanoate + L-Glutamate (R01090, EC 2.6.1.42). Catalysed by branched-chain amino acid aminotransferase: ilvE.
4-Methyl-2-oxopentanoate => 3-Methylbutanoyl-CoA. 4-Methyl-2-oxopentanoate + CoA + NAD+ <=> 3-Methylbutanoyl-CoA + CO2 + NADH + H+ (R01651, EC 1.2.1.25). Catalysed by dihydrolipoyl dehydrogenase: lpd_1, lpd_2; 2-oxoisovalerate dehydrogenase E1 component: bfmBAB.
L-Alanine <=> Pyruvate. L-Alanine + Glyoxylate <=> Pyruvate + Glycine (R00369, EC 2.6.1.-). Catalysed by 2-aminoadipate transaminase: lysN.
2-(2'-Methylthio)ethylmalic acid <=> 3-(2'-Methylthio)ethylmalic acid (R08620, EC 4.2.1.170). Catalysed by 3-isopropylmalate/(R)-2-methylmalate dehydratase large subunit: leuC.
Links 2-Oxo-5-methylthiopentanoic acid and Homomethionine. 2-Oxo-5-methylthiopentanoic acid + L-Amino acid <=> Homomethionine + 2-Oxo acid (R08622, EC 2.6.1.-). Catalysed by branched-chain amino acid aminotransferase: ilvE.
2-(3'-Methylthio)propylmalic acid <=> 3-(3'-Methylthio)propylmalic acid (R08624, EC 4.2.1.170). Catalysed by 3-isopropylmalate/(R)-2-methylmalate dehydratase large subunit: leuC.
Links 2-Oxo-6-methylthiohexanoic acid and Dihomomethionine. 2-Oxo-6-methylthiohexanoic acid + L-Amino acid <=> Dihomomethionine + 2-Oxo acid (R08626, EC 2.6.1.-). Catalysed by branched-chain amino acid aminotransferase: ilvE.
2-(4'-Methylthio)butylmalic acid <=> 3-(4'-Methylthio)butylmalic acid (R08628, EC 4.2.1.170). Catalysed by 3-isopropylmalate/(R)-2-methylmalate dehydratase large subunit: leuC.
2-(5'-Methylthio)pentylmalic acid <=> 3-(5'-Methylthio)pentylmalic acid (R08634, EC 4.2.1.170). Catalysed by 3-isopropylmalate/(R)-2-methylmalate dehydratase large subunit: leuC.
2-(6'-Methylthio)hexylmalic acid <=> 3-(6'-Methylthio)hexylmalic acid (R08641, EC 4.2.1.170). Catalysed by 3-isopropylmalate/(R)-2-methylmalate dehydratase large subunit: leuC.
2-(7'-Methylthio)heptylmalic acid <=> 3-(7'-Methylthio)heptylmalic acid (R08645, EC 4.2.1.170). Catalysed by 3-isopropylmalate/(R)-2-methylmalate dehydratase large subunit: leuC.

[Modules complete in this genome]
Valine/isoleucine biosynthesis, pyruvate => valine / 2-oxobutanoate => isoleucine (M00019)
Ornithine biosynthesis, glutamate => ornithine (M00028)
Citrate cycle, first carbon oxidation, oxaloacetate => 2-oxoglutarate (M00010)
Citrate cycle, second carbon oxidation, 2-oxoglutarate => oxaloacetate (M00011)
Leucine biosynthesis, 2-oxoisovalerate => 2-oxoisocaproate (M00432)
Pyruvate oxidation, pyruvate => acetyl-CoA (M00307)
